Oribacterium_sp._P6A1_[OrispP6A1_FD]-draft (thh32/MiMiC2): formate assimilation into 5,10-methylenetetrahydrofolate
Organism: Oribacterium sp. P6A1
3 reactions and 2 genes.

1. Formate:tetrahydrofolate ligase (ADP-forming) (rxn00690_c0), EC 6.3.4.3
   ATP + Formate + Tetrahydrofolate -> Phosphate + ADP + 10-Formyltetrahydrofolate  (cytosol)
   Genes: scaffold00013_19586_21172

2. 5,10-Methenyltetrahydrofolate 5-hydrolase(decyclizing) (rxn01211_c0), EC 3.5.4.9
   H2O + 5-10-Methenyltetrahydrofolate <-> H+ + 10-Formyltetrahydrofolate  (cytosol)
   Genes: scaffold00001_147926_147171

3. 5,10-methylenetetrahydrofolate:NADP+ oxidoreductase (rxn00907_c0), EC 1.5.1.5
   NADP + 5-10-Methylenetetrahydrofolate <-> NADPH + 5-10-Methenyltetrahydrofolate  (cytosol)
   Genes: scaffold00001_147926_147171